One subsystem of Clostridium_innocuum_HFG2 (aitorres2/Analysis-of-Metabolic-Interactions-in-a-Synthetic-Consortium-Including-Butyrogenic-Gut-Microbes), a genome-scale metabolic model of [Clostridium] innocuum: 9 reactions and 4 genes.

- D-glucose-6-phosphate ⇌ D-fructose-6-phosphate in the cytosol. D-glucose-6-phosphate aldose-ketose-isomerase (EC 5.3.1.9), encoded by contig_4_163804_162539.
- L-Glutamine + D-fructose-6-phosphate ⇌ L-Glutamate + D-Glucosamine phosphate in the cytosol. L-glutamine:D-fructose-6-phosphate isomerase (deaminating) (EC 2.6.1.16, 5.3.1.19), encoded by contig_20_2502_4316.
- L-Glutamine + 6-O-phosphonato-beta-D-fructofuranose ⇌ L-Glutamate + D-Glucosamine phosphate in the cytosol. L-glutamine:D-fructose-6-phosphate isomerase (deaminating) (EC 2.6.1.16, 5.3.1.19), encoded by contig_20_2502_4316.
- D-Glucosamine1-phosphate ⇌ D-Glucosamine phosphate in the cytosol. D-Glucosamine 1-phosphate 1,6-phosphomutase (EC 5.4.2.10), encoded by contig_46_182143_180818.
- beta-D-Glucose 6-phosphate ⇌ D-fructose-6-phosphate in the cytosol. beta-D-Glucose 6-phosphate ketol-isomerase (EC 5.3.1.9), encoded by contig_4_163804_162539.
- D-glucose-6-phosphate ⇌ beta-D-Glucose 6-phosphate in the cytosol. alpha-D-Glucose 6-phosphate ketol-isomerase (EC 5.3.1.9), encoded by contig_4_163804_162539.
- Acetyl-CoA + D-Glucosamine1-phosphate → H+ + CoA + N-Acetyl-D-glucosamine1-phosphate in the cytosol. Acetyl-CoA:D-glucosamine-1-phosphate N-acetyltransferase (EC 2.3.1.157), encoded by contig_56_190951_192300.
- UTP + N-Acetyl-D-glucosamine1-phosphate ⇌ PPi + UDP-N-acetylglucosamine in the cytosol. UTP:N-acetyl-alpha-D-glucosamine-1-phosphate uridylyltransferase (EC 2.7.7.23), encoded by contig_56_190951_192300.
- 6-O-phosphonato-alpha-D-glucopyranose ⇌ 6-O-phosphonato-beta-D-fructofuranose in the cytosol. alpha-D-Glucose 6-phosphate ketol-isomerase (EC 5.3.1.9), encoded by contig_4_163804_162539.

Genes: contig_56_190951_192300, contig_20_2502_4316, contig_4_163804_162539, contig_46_182143_180818

Subsystem: UDP-N-acetyl-D-glucosamine biosynthesis I